One subsystem of AGORA2 Streptococcus mutans TCI 256, a genome-scale metabolic model of Streptococcus mutans TCI 256, version 2.01: 6 reactions and 11 genes.

reaction | equation | compartment | EC | gene rule | PMID
D-Glutamate hydro-lyase (cyclizing) | D-Glutamate <-> 5-Oxo-D-proline + Water | cytosol | - | KAU_RS0103550 or WP_002268840.1 | -
glutamate racemase | D-Glutamate <-> L-glutamate | cytosol | 5.1.1.3 | (racE [WP_002264058.1] or KAU_RS0107720) or I6L88_RS05240 [WP_002261952.1] | -
ATP:L-glutamate 1-phosphotransferase | ATP + L-glutamate + proton <-> ADP + L-Glutamyl 1-phosphate | cytosol | - | KAU_RS0101605 or WP_019319894.1 | -
Glutamine Synthetase | ATP + L-glutamate + Ammonium -> ADP + L-glutamine + proton + hydrogenphosphate | cytosol | 6.3.1.2 | KAU_RS0101620 | -
L-Glutamate:NADP+ oxidoreductase (transaminating) | 2 L-glutamate + Nicotinamide adenine dinucleotide phosphate <-> 2-Oxoglutarate + L-glutamine + proton + Nicotinamide adenine dinucleotide phosphate - reduced | cytosol | 1.4.1.13 | unknown gene and (KAU_RS0101630 or KAU_RS0101625) | -
glutamate dehydrogenase (NADP) | L-glutamate + Water + Nicotinamide adenine dinucleotide phosphate <-> 2-Oxoglutarate + proton + Nicotinamide adenine dinucleotide phosphate - reduced + Ammonium | cytosol | 1.4.1.4 | KAU_RS0104095 | -

Genes: KAU_RS0101605, WP_019319894.1, KAU_RS0101620, KAU_RS0104095, KAU_RS0103550, WP_002268840.1, KAU_RS0101630, KAU_RS0101625, racE, KAU_RS0107720, I6L88_RS05240

Subsystem: Glutamate metabolism